blankName (saracardoso/Metabolic_Models): Fatty acid biosynthesis
Organism: Homo sapiens
62 reactions and 22 genes.

1. MAR00709, EC 3.1.2.2, 3.1.2.22
   H2O + palmitoyl-CoA -> CoA + H+ + palmitate  (peroxisome)
   Genes: ACOT7 or ACOT2 or PPT1 or BAAT or ACOT4 or ACOT1 or ACOT6 or PPT2 or EGFL8
   Evidence: PMID 10092594, 6151837 Closed in the default model.

2. MAR02172, EC 3.1.2.14, 3.1.2.21
   dodecanoyl-[ACP] + H2O -> [ACP] + H+ + lauric acid  (cytosol)
   Genes: OLAH or FASN Closed in the default model.

3. MAR02150, EC 2.3.1.85
   [ACP] + acetyl-CoA -> acetyl-[ACP] + CoA  (cytosol)
   Genes: FASN
   Evidence: PMID 11750882, 4452359, 6137188, 7567999, 7834997, 8962082

4. MAR02151, EC 2.3.1.85, 2.3.1.39
   [ACP] + malonyl-CoA -> CoA + malonyl-[ACP]  (cytosol)
   Genes: MCAT or FASN
   Evidence: PMID 11750882, 12882974, 4452359, 6137188, 7567999, 7834997, 8962082

5. 3-Oxoacyl-Acp Synthase, Mitochondrial Polyunsaturated Fatty Acid Biosynthesis (MAR02322), EC 2.3.1.85
   H+ + hexadecanoyl-[ACP] + malonyl-[ACP] -> [ACP] + CO2 + 3-Oxostearoyl-ACP  (cytosol)
   Genes: OXSM
   Evidence: PMID 11750882, 4452359, 6137188, 7567999, 7834997, 8962082

6. Fatty Acid Synthase Polyunsaturated Fatty Acid Biosynthesis (MAR02323), EC 2.3.1.85
   H+ + NADPH + 3-Oxostearoyl-ACP -> NADP+ + 3-Hydroxystearoyl-ACP  (cytosol)
   Genes: FASN
   Evidence: PMID 11750882, 4452359, 6137188, 7567999, 7834997, 8962082

7. Fatty Acid Synthase Polyunsaturated Fatty Acid Biosynthesis (MAR02325), EC 2.3.1.85
   3-Hydroxystearoyl-ACP -> H2O + (2E)-Octadecenoyl-ACP  (cytosol)
   Genes: FASN
   Evidence: PMID 7567999

8. Fatty Acid Synthase Polyunsaturated Fatty Acid Biosynthesis (MAR02327), EC 2.3.1.85
   H+ + NADPH + (2E)-Octadecenoyl-ACP -> NADP+ + Stearoyl-ACP  (cytosol)
   Genes: FASN
   Evidence: PMID 7567999

9. Oleoyl-Acp Hydrolase (MAR02329), EC 2.3.1.85
   H2O + Stearoyl-ACP -> [ACP] + H+ + stearate  (cytosol)
   Genes: OLAH
   Evidence: PMID 7567999

10. MAR02177, EC 3.1.2.14, 2.3.1.85
   H2O + tetradecanoyl-[ACP] -> [ACP] + H+ + myristic acid  (cytosol)
   Genes: OLAH or FASN Closed in the default model.

11. MAR02182, EC 3.1.2.14, 2.3.1.85
   H2O + hexadecanoyl-[ACP] -> [ACP] + H+ + palmitate  (cytosol)
   Genes: OLAH or FASN
   Evidence: PMID 7567999 Closed in the default model.

12. Fas180 (MAR11305), EC 2.7.1.91
   3 H+ + malonyl-CoA + 2 NADPH + palmitate -> CO2 + CoA + H2O + 2 NADP+ + stearate  (cytosol)
   Evidence: PMID 22041191 Closed in the default model.

13. MAR02248, EC 3.1.2.14, 2.3.1.85
   H2O + tridecanoyl-[ACP] -> [ACP] + H+ + tridecylic acid  (cytosol)
   Genes: OLAH or FASN Closed in the default model.

14. MAR02253, EC 3.1.2.14, 2.3.1.85
   H2O + pentadecanoyl-[ACP] -> [ACP] + H+ + pentadecylic acid  (cytosol)
   Genes: OLAH or FASN Closed in the default model.

15. MAR02258, EC 3.1.2.14, 2.3.1.85
   H2O + heptadecanoyl-[ACP] -> [ACP] + H+ + margaric acid  (cytosol)
   Genes: OLAH or FASN

16. Fatty Acyl Coenzyme A Desaturase (N-C18:2CoA -> N-C18:3CoA) (MAR00145), EC 1.14.19.1
   H+ + linolenoyl-CoA + NADH + O2 -> (6Z,9Z,12Z,15Z)-octadecatetraenoyl-CoA + 2 H2O + NAD+  (cytosol)
   Genes: FADS2

17. Fatty-Acyl Coenzyme A Elongation (N-C20:4CoA) (MAR00745), EC 2.3.1.86
   (6Z,9Z,12Z,15Z)-octadecatetraenoyl-CoA + 5 H+ + malonyl-CoA + 4 NADPH + O2 -> (8Z,11Z,14Z,17Z)-eicosatetraenoyl-CoA + CO2 + CoA + 3 H2O + 4 NADP+  (cytosol)
   Genes: ELOVL5 or ELOVL4 or ELOVL6 or ELOVL2
   Evidence: PMID 11138005, 15189125 Closed in the default model.

18. Fatty Acyl Coenzyme A Desaturase (N-C20:4CoA -> N-C20:5CoA) (MAR00186), EC 1.14.19.1
   (8Z,11Z,14Z,17Z)-eicosatetraenoyl-CoA + H+ + NADH + O2 -> (5Z,8Z,11Z,14Z,17Z)-eicosapentaenoyl-CoA + 2 H2O + NAD+  (cytosol)
   Genes: FADS1 Closed in the default model.

19. Fatty-Acyl Coenzyme A Elongation (N-C20:5CoA) (MAR00749), EC 2.3.1.86
   (5Z,8Z,11Z,14Z,17Z)-eicosapentaenoyl-CoA + 5 H+ + malonyl-CoA + 4 NADPH + O2 -> (7Z,10Z,13Z,16Z,19Z)-docosapentaenoyl-CoA + CO2 + CoA + 3 H2O + 4 NADP+  (cytosol)
   Genes: ELOVL5 or ELOVL4 or ELOVL6 or ELOVL2
   Evidence: PMID 11138005, 15189125 Closed in the default model.

20. Fatty Acyl Coenzyme A Desaturase (N-C18:2CoA -> N-C18:3CoA) (MAR00152), EC 1.14.99.25
   H+ + linoleoyl-CoA + NADH + O2 -> gamma-linolenoyl-CoA + 2 H2O + NAD+  (cytosol)
   Genes: FADS2 or FADS1 Closed in the default model.

21. Fatty-Acyl Coenzyme A Elongation (N-C18:3CoA) (MAR00743), EC 2.3.1.86
   gamma-linolenoyl-CoA + 5 H+ + malonyl-CoA + 4 NADPH + O2 -> CO2 + CoA + dihomo-gamma-linolenoyl-CoA + 3 H2O + 4 NADP+  (cytosol)
   Genes: ELOVL5 or ELOVL4 or ELOVL6 or ELOVL2
   Evidence: PMID 11138005, 15189125 Closed in the default model.

22. Fatty Acyl Coenzyme A Desaturase (N-C20:3CoA -> N-C20:4CoA) (MAR00181), EC 1.14.19.1
   dihomo-gamma-linolenoyl-CoA + H+ + NADH + O2 -> arachidonyl-CoA + 2 H2O + NAD+  (cytosol)
   Genes: FADS1 Closed in the default model.

23. Fatty-Acyl Coenzyme A Elongation (N-C20:4CoA) (MAR00747), EC 2.3.1.86
   arachidonyl-CoA + 5 H+ + malonyl-CoA + 4 NADPH + O2 -> (7Z,10Z,13Z,16Z)-docosatetraenoyl-CoA + CO2 + CoA + 3 H2O + 4 NADP+  (cytosol)
   Genes: ELOVL5 or ELOVL4 or ELOVL6 or ELOVL2
   Evidence: PMID 11138005, 15189125 Closed in the default model.

24. Fatty Acyl Coenzyme A Desaturase (N-C22:4CoA -> N-C22:5CoA) (MAR00205), EC 1.14.19.1
   H+ + NADH + O2 + (7Z,10Z,13Z,16Z)-docosatetraenoyl-CoA -> (4Z,7Z,10Z,13Z,16Z)-docosapentaenoyl-CoA + 2 H2O + NAD+  (peroxisome)

25. Fatty Acyl Coenzyme A Desaturase (N-C22:5CoA -> N-C22:6CoA) (MAR00218), EC 1.14.19.1
   H+ + NADH + O2 + (7Z,10Z,13Z,16Z,19Z)-docosapentaenoyl-CoA -> (4Z,7Z,10Z,13Z,16Z,19Z)-docosahexaenoyl-CoA + 2 H2O + NAD+  (peroxisome)

26. Fatty Acyl Coenzyme A Synthase (N-C8:0CoA), Lumped Reaction (MAR01036), EC 2.3.1.86
   acetyl-CoA + 9 H+ + 3 malonyl-CoA + 6 NADPH -> 3 CO2 + 3 CoA + 3 H2O + 6 NADP+ + octanoyl-CoA  (cytosol)
   Genes: FASN
   Evidence: PMID 11756679, 15507492, 2669958

27. Fatty Acyl Coenzyme A Synthase (N-C10:0CoA) (MAR01012), EC 2.3.1.86
   3 H+ + malonyl-CoA + 2 NADPH + octanoyl-CoA -> CO2 + CoA + decanoyl-CoA + H2O + 2 NADP+  (cytosol)
   Evidence: PMID 11756679, 15507492, 2669958 Closed in the default model.

28. Fatty-Acyl Coenzyme A Synthase (N-C12:0CoA) (MAR01019), EC 2.3.1.86
   decanoyl-CoA + 3 H+ + malonyl-CoA + 2 NADPH -> CO2 + CoA + H2O + lauroyl-CoA + 2 NADP+  (cytosol)
   Evidence: PMID 11756679, 15507492 Closed in the default model.

29. Fatty-Acyl Coenzyme A Synthase (N-C14:0CoA) (MAR01024), EC 2.3.1.86
   3 H+ + lauroyl-CoA + malonyl-CoA + 2 NADPH -> CO2 + CoA + H2O + myristoyl-CoA + 2 NADP+  (cytosol)
   Evidence: PMID 11756679, 15507492, 2669958 Closed in the default model.

30. Fatty-Acyl Coenzyme A Synthase (N-C16:0CoA) (MAR01031), EC 2.3.1.86
   3 H+ + malonyl-CoA + myristoyl-CoA + 2 NADPH -> CO2 + CoA + H2O + 2 NADP+ + palmitoyl-CoA  (cytosol)
   Evidence: PMID 11756679, 15507492, 2669958 Closed in the default model.

31. Palmitoyl Coenzyme A Desaturase (N-C16:0CoA -> N-C16:1CoA) (MAR00144), EC 1.14.19.1
   H+ + NADH + O2 + palmitoyl-CoA -> 2 H2O + NAD+ + palmitoleoyl-CoA  (cytosol)
   Genes: SCD
   Evidence: PMID 14967823

32. RE3241C (MAR03618), EC 2.3.1.16
   H+ + malonyl-CoA + palmitoleoyl-CoA -> CO2 + CoA + 3-Oxo-Cis-9-Octadecenoyl Coenzyme A  (cytosol)
   Genes: ELOVL5 or ELOVL4 or ELOVL6 or ELOVL2
   Evidence: PMID 10970790 Closed in the default model.

33. RE3242C (MAR03620), EC 2.3.1.16
   H+ + NADPH + 3-Oxo-Cis-9-Octadecenoyl Coenzyme A -> NADP+ + 3(S)-Hydroxy-Cis-9-Octadecenoyl Coenzyme A  (cytosol)
   Evidence: PMID 10970790 Closed in the default model.

34. RE3243C (MAR03623), EC 4.2.1.17
   3(S)-Hydroxy-Cis-9-Octadecenoyl Coenzyme A -> H2O + Trans,Cis-2,9-Octadecadienoyl Coenzyme A  (cytosol)
   Evidence: PMID 10970790, 11567032, 2114179 Closed in the default model.

35. RE3244C (MAR03745), EC 5.1.99.4
   H+ + NADPH + Trans,Cis-2,9-Octadecadienoyl Coenzyme A -> NADP+ + oleoyl-CoA  (cytosol)
   Evidence: PMID 10970790 Closed in the default model.

36. Fatty Acyl Coenzyme A Desaturase (N-C18:1CoA -> N-C18:2CoA) (MAR00149), EC 1.14.99.25
   H+ + NADH + O2 + oleoyl-CoA -> (6Z,9Z)-octadecadienoyl-CoA + 2 H2O + NAD+  (cytosol)
   Genes: FADS2

37. Fatty-Acyl Coenzyme A Synthase (N-C18:0CoA) (MAR01032), EC 2.3.1.86
   3 H+ + malonyl-CoA + 2 NADPH + palmitoyl-CoA -> CO2 + CoA + H2O + 2 NADP+ + stearoyl-CoA  (cytosol)
   Evidence: PMID 11756679, 15507492, 2669958 Closed in the default model.

38. Stearoyl Coenzyme A Desaturase (N-C18:0CoA -> N-C18:1CoA) (MAR00146), EC 1.14.19.1
   H+ + NADH + O2 + stearoyl-CoA -> 2 H2O + NAD+ + oleoyl-CoA  (cytosol)
   Genes: SCD
   Evidence: PMID 14967823

39. Stearoyl Coenzyme A Desaturase (N-C18:0CoA -> N-C18:1CoA) (MAR00147), EC 1.14.19.1
   H+ + NADH + O2 + stearoyl-CoA -> 2 H2O + NAD+ + 11-Octadecenoyl Coenzyme A  (cytosol)
   Genes: SCD
   Evidence: PMID 14967823

40. Fatty Acyl Coenzyme A Desaturase (N-C18:1CoA -> N-C18:2CoA) (MAR00150), EC 1.14.19.1
   H+ + NADH + O2 + 11-Octadecenoyl Coenzyme A -> (6Z,9Z)-octadecadienoyl-CoA + 2 H2O + NAD+  (cytosol)
   Genes: FADS2

41. Stearoyl Coenzyme A Desaturase (N-C18:0CoA -> N-C18:1CoA) (MAR00148), EC 1.14.19.1
   H+ + NADH + O2 + stearoyl-CoA -> (2E)-octadecenoyl-CoA + 2 H2O + NAD+  (cytosol)
   Genes: SCD
   Evidence: PMID 14967823

42. Fatty Acyl Coenzyme A Desaturase (N-C18:1CoA -> N-C18:2CoA) (MAR00151), EC 1.14.99.25
   (2E)-octadecenoyl-CoA + H+ + NADH + O2 -> (6Z,9Z)-octadecadienoyl-CoA + 2 H2O + NAD+  (cytosol)
   Genes: FADS2

43. Desaturation of Myristic Acid to 9-Tetradecenoic Acid (MAR09938), EC 1.14.19.1
   H+ + myristoyl-CoA + NADH + O2 -> 2 H2O + NAD+ + Tetradecenoyl Coenzyme A (N-C14:1)  (cytosol)
   Genes: FADS2

44. B-Ketoacyl Synthetase (Palmitate, N-C16:0) (MAR01471), EC 2.3.1.85
   acetyl-CoA + 20 H+ + 7 malonyl-CoA + 14 NADPH -> 7 CO2 + 8 CoA + 6 H2O + 14 NADP+ + palmitate  (cytosol)
   Evidence: PMID 11756679, 15507492, 2669958 Closed in the default model.

45. (3R)-3-Hydroxytetradecanoyl-[Acyl-Carrier-Protein]:NADP+ Oxidoreductase Fatty Acid Biosynthesis (MAR02185), EC 2.3.1.85
   HMA + NADP+ -> 3-oxotetradecanoyl-[ACP] + H+ + NADPH  (cytosol)
   Genes: FASN
   Evidence: PMID 11750882, 4452359, 6137188, 7567999, 7834997, 8962082

46. RE0569E (MAR02494)
   H+ + malonyl-CoA + eicosanoyl-CoA -> CO2 + CoA + 3-oxodocosanoyl-CoA  (extracellular)
   Genes: LOXL2
   Evidence: PMID 10479480 Closed in the default model.

47. RE3241R (MAR03619), EC 2.3.1.16
   H+ + malonyl-CoA + palmitoleoyl-CoA -> CO2 + CoA + 3-Oxo-Cis-9-Octadecenoyl Coenzyme A  (endoplasmic reticulum)
   Genes: ELOVL5 or ELOVL1 or ELOVL6 or ELOVL2
   Evidence: PMID 10970790

48. RE3242R (MAR03621), EC 4.2.1.17
   H+ + NADPH + 3-Oxo-Cis-9-Octadecenoyl Coenzyme A <-> NADP+ + 3(S)-Hydroxy-Cis-9-Octadecenoyl Coenzyme A  (endoplasmic reticulum)
   Genes: ELOVL1
   Evidence: PMID 10970790

49. RE3243R (MAR03624), EC 4.2.1.17
   3(S)-Hydroxy-Cis-9-Octadecenoyl Coenzyme A <-> H2O + Trans,Cis-2,9-Octadecadienoyl Coenzyme A  (endoplasmic reticulum)
   Genes: ELOVL1
   Evidence: PMID 10970790, 11567032, 2114179

50. RE3244R (MAR03749)
   H+ + NADPH + Trans,Cis-2,9-Octadecadienoyl Coenzyme A <-> NADP+ + oleoyl-CoA  (endoplasmic reticulum)
   Genes: ELOVL1
   Evidence: PMID 10970790

51. RE3224R (MAR03604)
   H+ + malonyl-CoA + oleoyl-CoA -> CO2 + CoA + 3-oxo-11-cis-eicosenoyl-CoA  (endoplasmic reticulum)
   Genes: ELOVL5 or ELOVL1 or ELOVL6 or ELOVL2
   Evidence: PMID 10970790

52. RE3227R (MAR03607)
   H+ + NADPH + 3-oxo-11-cis-eicosenoyl-CoA <-> NADP+ + 3(S)-hydroxy-11-cis-eicosenoyl-CoA  (endoplasmic reticulum)
   Genes: ELOVL1
   Evidence: PMID 10970790

53. RE3228R (MAR03608)
   3(S)-hydroxy-11-cis-eicosenoyl-CoA <-> H2O + trans,cis-2,11-eicosadienoyl-CoA  (endoplasmic reticulum)
   Genes: ELOVL1
   Evidence: PMID 10970790

54. RE3229R (MAR03609)
   H+ + NADPH + trans,cis-2,11-eicosadienoyl-CoA <-> (11Z)-eicosenoyl-CoA + NADP+  (endoplasmic reticulum)
   Genes: ELOVL1
   Evidence: PMID 10970790

55. RE3225R (MAR03605)
   (11Z)-eicosenoyl-CoA + H+ + malonyl-CoA -> CO2 + CoA + 3-oxo-13cis-docosenoyl-CoA  (endoplasmic reticulum)
   Genes: ELOVL5 or ELOVL1 or ELOVL6 or ELOVL2
   Evidence: PMID 10970790

56. RE3230R (MAR03610)
   H+ + NADPH + 3-oxo-13cis-docosenoyl-CoA <-> NADP+ + 3(S)-hydroxy-13-cis-docosenoyl-CoA  (endoplasmic reticulum)
   Genes: ELOVL1
   Evidence: PMID 10970790

57. RE3231R (MAR03611)
   3(S)-hydroxy-13-cis-docosenoyl-CoA <-> H2O + trans,cis-2,13-docosadienoyl-CoA  (endoplasmic reticulum)
   Genes: ELOVL1
   Evidence: PMID 10970790

58. RE3232R (MAR03612)
   H+ + NADPH + trans,cis-2,13-docosadienoyl-CoA <-> (13Z)-docosenoyl-CoA + NADP+  (endoplasmic reticulum)
   Genes: ELOVL1
   Evidence: PMID 10970790

59. RE3226R (MAR03606)
   (13Z)-docosenoyl-CoA + H+ + malonyl-CoA -> CO2 + CoA + 3-oxo-cis-15-tetracosaenoyl-CoA  (endoplasmic reticulum)
   Genes: ELOVL5 or ELOVL1 or ELOVL6 or ELOVL2
   Evidence: PMID 10970790

60. RE3234R (MAR03615), EC 1.1.1.35
   H+ + NADPH + 3-oxo-cis-15-tetracosaenoyl-CoA <-> NADP+ + 3(S)-hydroxy-cis-15-tetracosaenoyl-CoA  (endoplasmic reticulum)
   Genes: ELOVL1
   Evidence: PMID 10970790

61. RE3235R (MAR03616), EC 1.1.1.35
   3(S)-hydroxy-cis-15-tetracosaenoyl-CoA <-> H2O + trans,cis-2,15-tetracosadienoyl-CoA  (endoplasmic reticulum)
   Genes: ELOVL1
   Evidence: PMID 10970790

62. RE3236R (MAR03617)
   H+ + NADPH + trans,cis-2,15-tetracosadienoyl-CoA <-> (15Z)-tetracosenoyl-CoA + NADP+  (endoplasmic reticulum)
   Genes: ELOVL1
   Evidence: PMID 10970790

Genes: ACOT7, ACOT2, PPT1, BAAT, ACOT4, ACOT1, ACOT6, PPT2, EGFL8, FASN, MCAT, OLAH, SCD, FADS2, FADS1, ELOVL5, ELOVL4, ELOVL6, ELOVL2, OXSM, LOXL2, ELOVL1